De Novo Triacylglycerol Biosynthesis TG(20:3(5Z,8Z,11Z)/22:4(7Z,10Z,13Z,16Z)/22:4(7Z,10Z,13Z,16Z)) (SMP0067928, PW068938)

Organism: Mus musculus
Category: Metabolic

Reactions:
1. NADH + Dihydroxyacetone phosphate + Hydrogen Ion => NAD + Glycerol 3-phosphate; catalysed by Glycerol-3-phosphate dehydrogenase [NAD(+)], cytoplasmic (Gpd1)
2. Meadoyl-CoA + Glycerol 3-phosphate => Coenzyme A + LPA(20:3(5Z,8Z,11Z)/0:0); catalysed by Glycerol-3-phosphate acyltransferase 1, mitochondrial (Gpam)
3. Transport: LPA(20:3(5Z,8Z,11Z)/0:0) [Mitochondrial Outer Membrane] => LPA(20:3(5Z,8Z,11Z)/0:0) [Endoplasmic Reticulum Membrane]
4. LPA(20:3(5Z,8Z,11Z)/0:0) + Adrenoyl-CoA => Coenzyme A + PA(20:3(5Z,8Z,11Z)/22:4(7Z,10Z,13Z,16Z)); catalysed by 1-acyl-sn-glycerol-3-phosphate acyltransferase beta (Agpat2)
5. Water + PA(20:3(5Z,8Z,11Z)/22:4(7Z,10Z,13Z,16Z)) => DG(20:3(5Z,8Z,11Z)/22:4(7Z,10Z,13Z,16Z)/0:0) + Phosphate; catalysed by Phosphatidate phosphatase LPIN1 (Lpin1)
6. DG(20:3(5Z,8Z,11Z)/22:4(7Z,10Z,13Z,16Z)/0:0) + Adrenoyl-CoA => Coenzyme A + TG(20:3(5Z,8Z,11Z)/22:4(7Z,10Z,13Z,16Z)/22:4(7Z,10Z,13Z,16Z)); catalysed by Diacylglycerol O-acyltransferase 1 (Dgat1)

Linked pathways:
Glycolysis via Dihydroxyacetone phosphate

Proteins:
Diacylglycerol O-acyltransferase 1 (Dgat1, Q9Z2A7); Glycerol-3-phosphate acyltransferase 1, mitochondrial (Gpam, Q61586); Phosphatidate phosphatase LPIN1 (Lpin1, Q91ZP3); 1-acyl-sn-glycerol-3-phosphate acyltransferase beta (Agpat2, Q8K3K7); Glycerol-3-phosphate dehydrogenase [NAD(+)], cytoplasmic (Gpd1, P13707)

Metabolites:
Adrenoyl-CoA; Coenzyme A; DG(20:3(5Z,8Z,11Z)/22:4(7Z,10Z,13Z,16Z)/0:0); Dihydroxyacetone phosphate; Glycerol 3-phosphate; Hydrogen Ion; LPA(20:3(5Z,8Z,11Z)/0:0); Meadoyl-CoA; NAD; NADH; PA(20:3(5Z,8Z,11Z)/22:4(7Z,10Z,13Z,16Z)); Phosphate; TG(20:3(5Z,8Z,11Z)/22:4(7Z,10Z,13Z,16Z)/22:4(7Z,10Z,13Z,16Z)); Water

Summary:
A triglyceride (TG, triacylglycerol, TAG, or triacylglyceride) is an ester derived from glycerol and three fatty acids. Triglycerides are the main constituents of body fat in humans and other animals, as well as vegetable fat. They are also present in the blood to enable the bidirectional transference of adipose fat and blood glucose from the liver, and are a major component of human skin oils (Wikipedia). De novo biosynthesis of triglycerides is also known as the phosphatidic acid pathway, and it is mainly associated with the liver and adipose tissue. All membrane-localized enzymes are coloured dark green in the image. First, dihydroxyacetone phosphate (or glycerone phosphate) from glycolysis is used by the cytosolic enzyme glycerol-3-phosphate dehydrogenase [NAD(+)] to synthesize sn-glycerol 3-phosphate. Second, the mitochondrial outer membrane enzyme glycerol-3-phosphate acyltransferase esterifies an acyl-group to the sn-1 position of sn-glycerol 3-phosphate to form 1-acyl-sn-glycerol 3-phosphate (lysophosphatidic acid or LPA). The next three steps are localized to the endoplasmic reticulum membrane. The enzyme 1-acyl-sn-glycerol-3-phosphate acyltransferase converts LPA into phosphatidic acid (1,2-diacyl-sn-glycerol 3-phosphate) by esterifying an acyl-group to the sn-2 position of the glycerol backbone. Next, magnesium-dependent phosphatidate phosphatase catalyzes the conversion of phosphatidic acid into diacylglycerol. Last, the enzyme diacylglycerol O-acyltransferase synthesizes triacylglycerol from diacylglycerol and a fatty acyl-CoA.